AGORA2 Staphylococcus aureus M0250: Tyrosine metabolism
Organism: Staphylococcus aureus M0250
3 reactions and 4 genes.

1. prephenate dehydrogenase (PPND), EC 1.3.1.12
   NAD+ + Prephenate => 3-(4-hydroxyphenyl)pyruvate + CO2 + NADH  (cytosol)
   Genes: 1158518.3.2251_15.peg
   MetaNetX MNXR4402

2. Tyrosine Transaminase (TYRTA), EC 2.6.1.1, 2.6.1.5, 2.6.1.57, 2.6.1.9
   2-Oxoglutarate + L-tyrosine <=> 3-(4-hydroxyphenyl)pyruvate + L-glutamate  (cytosol)
   Genes: 1158518.3.1634_17.peg or 1158518.3.193_21.peg
   KEGG R00734; MetaNetX MNXR105000

3. PrephenateNADP+ oxidoreductase(decarboxylating) (PPND2), EC 1.3.1.13
   NADP+ + Prephenate => 3-(4-hydroxyphenyl)pyruvate + CO2 + NADPH  (cytosol)
   Genes: UGK_RS15450
   MetaNetX MNXR4403

Genes: 1158518.3.2251_15.peg, UGK_RS15450, 1158518.3.1634_17.peg, 1158518.3.193_21.peg